One subsystem of AGORA2 Achromobacter xylosoxidans NBRC 15126, a genome-scale metabolic model of Achromobacter xylosoxidans NBRC 15126, version 2.01: 225 reactions and 29 genes (part 1 of 2).

1. S-adenosylhomocysteine nucleosidase, EC 3.2.2.9
   S-Adenosyl-L-homocysteine + H2O → Adenine + S-Ribosyl-L-homocysteine  (cytosol)

2. 14-methyl-hexa-decanoyl-ACP[acyl-carrier-protein] transferase, EC 2.3.1.180
   14-methyl-hexa-decanoyl-ACP + CoA ⇌ acyl carrier protein + fa12coa,Anteiso-C17:0 CoA Anteisoheptadecanoyl-CoA  (cytosol)
   Genes: g.208127.CDS.1152 or g.208127.CDS.4289

3. 2-methylbutanoyl-CoA[acyl-carrier-protein] transferase, EC 2.3.1.180
   2-methylbutanoyl-CoA(4-) + acyl carrier protein ⇌ 2-methylbutanoyl-ACP,2-methylbutyryl-ACP + CoA  (cytosol)
   Genes: g.208127.CDS.4289 or g.208127.CDS.1152

4. 12-methyl-tetra-decanoyl-ACP[acyl-carrier-protein] transferase, EC 2.3.1.180
   12-methyl-tetra-decanoyl-ACP + CoA ⇌ acyl carrier protein + fa4coa,Anteiso-C15:0 CoA Anteisopentadecanoyl-CoA  (cytosol)
   Genes: g.208127.CDS.1152 or g.208127.CDS.4289

5. 2-methylpropionyl-CoA[acyl-carrier-protein] transferase, EC 2.3.1.180
   acyl carrier protein + isobutyryl-CoA(4-) ⇌ 2-methylpropionyl-ACP,isobutyryl-ACP + CoA  (cytosol)
   Genes: g.208127.CDS.1152 or g.208127.CDS.4289

6. 14-methyl-pentadecanoyl-ACP[acyl-carrier-protein] transferase, EC 2.3.1.180
   14-methyl-pentadecanoyl-ACP + CoA ⇌ acyl carrier protein + fa6coa,Iso-C16:0 CoA Isohexadecanoyl-CoA  (cytosol)
   Genes: g.208127.CDS.1152 or g.208127.CDS.4289

7. 15-methyl-hexa-decanoyl-ACP[acyl-carrier-protein] transferase, EC 2.3.1.180
   15-methyl-hexa-decanoyl-ACP + CoA ⇌ acyl carrier protein + fa11coa, Iso-C17:0 CoA Isoheptadecanoyl-CoA  (cytosol)
   Genes: g.208127.CDS.4289 or g.208127.CDS.1152

8. 13-methyl-tetra-decanoyl-ACP[acyl-carrier-protein] transferase, EC 2.3.1.180
   13-methyl-tetra-decanoyl-ACP + CoA ⇌ acyl carrier protein + fa3coa,Iso-C15:0 CoA Isopentadecanoyl-CoA  (cytosol)
   Genes: g.208127.CDS.4289 or g.208127.CDS.1152

9. 12-methyl-tridecanoyl-ACP[acyl-carrier-protein] transferase, EC 2.3.1.180
   12-methyl-tridecanoyl-ACP + CoA ⇌ acyl carrier protein + fa1coa,Iso-C14:0 CoA Isotetradecanoyl-CoA  (cytosol)
   Genes: g.208127.CDS.4289 or g.208127.CDS.1152

10. 3-methylbutanoyl-CoA[acyl-carrier-protein] transferase, EC 2.3.1.180
   acyl carrier protein + Isovaleryl-CoA ⇌ 3-methylbutanoyl-ACP,isovaleryl-ACP + CoA  (cytosol)
   Genes: g.208127.CDS.1152 or g.208127.CDS.4289

11. hexadecanoyl-ACP[acyl-carrier-protein] transferase, EC 2.3.1.180
   CoA + Palmitoyl-ACP (n-C16:0ACP) ⇌ acyl carrier protein + Palmitoyl-CoA (n-C16:0CoA)  (cytosol)
   Genes: g.208127.CDS.1152 or g.208127.CDS.4289

12. stearyl-ACP[acyl-carrier-protein] transferase, EC 2.3.1.180
   CoA + Octadecanoyl-ACP (n-C18:0ACP) ⇌ acyl carrier protein + Stearoyl-CoA (n-C18:0CoA)  (cytosol)
   Genes: g.208127.CDS.1152 or g.208127.CDS.4289

13. tetradecanoyl-ACP[acyl-carrier-protein] transferase, EC 2.3.1.180
   CoA + Myristoyl-ACP (n-C14:0ACP) ⇌ acyl carrier protein + Tetradecanoyl-CoA (n-C14:0CoA)  (cytosol)
   Genes: g.208127.CDS.4289 or g.208127.CDS.1152

14. myristoyl-1-acylglycerol-3-phosphate O-acyltransferase, EC 2.3.1.51
   1-tetradecanoyl-sn-glycerol 3-phosphate + Tetradecanoyl-CoA (n-C14:0CoA) → CoA + 1,2-ditetradecanoyl-sn-glycerol 3-phosphate  (cytosol)
   Genes: g.208127.CDS.342 or g.208127.CDS.49 or g.208127.CDS.170

15. CDP-diacylglycerol synthetase (n-C14:0), EC 2.7.7.41
   CTP + H+ + 1,2-ditetradecanoyl-sn-glycerol 3-phosphate → CDP-1,2-ditetradecanoylglycerol + Diphosphate  (cytosol)
   Genes: g.208127.CDS.2403

16. Phosphatidylglycerol synthase (n-C14:0), EC 2.7.8.5
   CDP-1,2-ditetradecanoylglycerol + Glycerol 3-phosphate → CMP + H+ + Phosphatidylglycerophosphate (ditetradecanoyl, n-C14:0)  (cytosol)
   Genes: g.208127.CDS.4681

17. phosphatidylglycerol phosphate phosphatase (n-C14:0), EC 3.1.3.27
   H2O + Phosphatidylglycerophosphate (ditetradecanoyl, n-C14:0) → Phosphatidylglycerol (ditetradecanoyl, n-C14:0) + phosphate  (cytosol)
   Genes: g.208127.CDS.5632 or g.208127.CDS.1699

18. myristoyl-cardiolipin synthase, EC 2.7.8.-
   2 Phosphatidylglycerol (ditetradecanoyl, n-C14:0) ⇌ cardiolipin (tetratetradecanoyl, n-C14:0) + Glycerol  (cytosol)
   Genes: g.208127.CDS.5829 or g.208127.CDS.5945 or g.208127.CDS.1871 or g.208127.CDS.4401 or g.208127.CDS.4124

19. palmitoyl-cardiolipin synthase, EC 2.7.8.-
   2 Phosphatidylglycerol (dihexadecanoyl, n-C16:0) ⇌ cardiolipin (tetrahexadecanoyl, n-C16:0) + Glycerol  (cytosol)
   Genes: g.208127.CDS.5945 or g.208127.CDS.5829 or g.208127.CDS.1871 or g.208127.CDS.4401 or g.208127.CDS.4124

20. stearoyl-cardiolipin synthase, EC 2.7.8.-
   2 Phosphatidylglycerol (dioctadecanoyl, n-C18:0) ⇌ cardiolipin (tetraoctadecanoyl, n-C18:0) + Glycerol  (cytosol)
   Genes: g.208127.CDS.1871 or g.208127.CDS.5829 or g.208127.CDS.5945 or g.208127.CDS.4401 or g.208127.CDS.4124

21. anteisopentadecanoyl-cardiolipin synthase, EC 2.7.8.-
   2 Phosphatidylglycerol (12-methyl-tetradecanoyl, anteiso-C15) ⇌ cardiolipin (12-methyl-tetradecanoyl, anteiso-C15) + Glycerol  (cytosol)
   Genes: g.208127.CDS.4124 or g.208127.CDS.4401 or g.208127.CDS.1871 or g.208127.CDS.5829 or g.208127.CDS.5945

22. anteisoheptadecanoyl-cardiolipin synthase, EC 2.7.8.-
   2 Phosphatidylglycerol (14-methyl-hexadecanoyl, anteiso-C17) ⇌ cardiolipin (14-methyl-hexadecanoyl, anteiso-C17) + Glycerol  (cytosol)
   Genes: g.208127.CDS.1871 or g.208127.CDS.5829 or g.208127.CDS.5945 or g.208127.CDS.4124 or g.208127.CDS.4401

23. isotetradecanoyl-cardiolipin synthase, EC 2.7.8.-
   2 Phosphatidylglycerol (12-methyltridecanoyl, iso-C14) ⇌ cardiolipin (12-methyl-tridecanoyl, iso-C14) + Glycerol  (cytosol)
   Genes: g.208127.CDS.1871 or g.208127.CDS.5945 or g.208127.CDS.5829 or g.208127.CDS.4401 or g.208127.CDS.4124

24. isopentadecanoyl-cardiolipin synthase, EC 2.7.8.-
   2 Phosphatidylglycerol (13-methyltetradecanoyl, iso-C15) ⇌ cardiolipin (13-methyl-tetradecanoyl, iso-C15) + Glycerol  (cytosol)
   Genes: g.208127.CDS.4124 or g.208127.CDS.4401 or g.208127.CDS.1871 or g.208127.CDS.5829 or g.208127.CDS.5945

25. isohexadecanoyl-cardiolipin synthase, EC 2.7.8.-
   2 Phosphatidylglycerol (14-methylpentadecanoyl, iso-C16) ⇌ cardiolipin (14-methyl-pentadecanoyl, iso-C16) + Glycerol  (cytosol)
   Genes: g.208127.CDS.4401 or g.208127.CDS.4124 or g.208127.CDS.1871 or g.208127.CDS.5945 or g.208127.CDS.5829

26. isoheptadecanoyl-cardiolipin synthase, EC 2.7.8.-
   2 Phosphatidylglycerol (15-methyl-hexadecanoyl, iso-C17) ⇌ cardiolipin (15-methyl-hexadecanoyl, iso-C17) + Glycerol  (cytosol)
   Genes: g.208127.CDS.1871 or g.208127.CDS.5829 or g.208127.CDS.5945 or g.208127.CDS.4401 or g.208127.CDS.4124

27. Glycerol dehydrogenase, EC 1.1.1.6
   Glycerol + NAD+ → glycerone + H+ + NADH  (cytosol)
   Genes: g.208127.CDS.4399 or g.208127.CDS.4399

28. Glycerol Kinase, EC 2.7.1.30
   ATP + Glycerol → ADP + Glycerol 3-phosphate + H+  (cytosol)
   Genes: g.208127.CDS.44 or g.208127.CDS.3202

29. glycerol-3-phosphate acyltransferase (C12:0), EC 2.3.1.15
   Dodecanoyl-ACP (n-C12:0ACP) + Glycerol 3-phosphate → 1-acyl-sn-glycerol 3-phosphate(2-) + acyl carrier protein  (cytosol)
   Genes: g.208127.CDS.2909 and g.208127.CDS.1067

30. 1-tetradecanoyl-sn-glycerol 3-phosphate O-acyltransferase (n-C12:0), EC 2.3.1.51
   1-acyl-sn-glycerol 3-phosphate(2-) + Dodecanoyl-ACP (n-C12:0ACP) → acyl carrier protein + 1,2-didodecanoyl-sn-glycerol 3-phosphate  (cytosol)
   Genes: g.208127.CDS.342 or g.208127.CDS.49 or g.208127.CDS.170

31. CDP-diacylglycerol synthetase (n-C12:0), EC 2.7.7.41
   CTP + H+ + 1,2-didodecanoyl-sn-glycerol 3-phosphate → CDP-1,2-didodecanoylglycerol + Diphosphate  (cytosol)
   Genes: g.208127.CDS.2403

32. Phosphatidylglycerol synthase (n-C12:0), EC 2.7.8.5
   CDP-1,2-didodecanoylglycerol + Glycerol 3-phosphate → CMP + H+ + Phosphatidylglycerophosphate (didodecanoyl, n-C12:0)  (cytosol)
   Genes: g.208127.CDS.4681

33. phosphatidylglycerol phosphate phosphatase (n-C14:0), EC 3.1.3.27
   H2O + Phosphatidylglycerophosphate (didodecanoyl, n-C12:0) → Phosphatidylglycerol (didodecanoyl, n-C12:0) + phosphate  (cytosol)
   Genes: g.208127.CDS.5632 or g.208127.CDS.1699

34. Phospholipase A1 (phosphatidylglycerol, n-C12:0), EC 3.1.1.32
   H2O + Phosphatidylglycerol (didodecanoyl, n-C12:0) → 2-Acyl-sn-glycero-3-phosphoglycerol (n-C12:0) + laurate + H+  (cytosol)
   Genes: g.208127.CDS.4322

35. Lysophospholipase L2 (2-acylglycerophosphoglycerol, n-C12:0), EC 3.1.1.5
   2-Acyl-sn-glycero-3-phosphoglycerol (n-C12:0) + H2O → laurate + Glycerophosphoglycerol + H+  (cytosol)
   Genes: g.208127.CDS.138

36. Glycerophosphodiester phosphodiesterase (Glycerophosphoglycerol), EC 3.1.4.46
   Glycerophosphoglycerol + H2O → Glycerol 3-phosphate + Glycerol + H+  (cytosol)
   Genes: g.208127.CDS.2526

37. glycerol-3-phosphate acyltransferase (C14:0), EC 2.3.1.15
   Glycerol 3-phosphate + Myristoyl-ACP (n-C14:0ACP) → 1-tetradecanoyl-sn-glycerol 3-phosphate + acyl carrier protein  (cytosol)
   Genes: g.208127.CDS.1067 and g.208127.CDS.2909

38. 1-tetradecanoyl-sn-glycerol 3-phosphate O-acyltransferase (n-C14:0), EC 2.3.1.51
   1-tetradecanoyl-sn-glycerol 3-phosphate + Myristoyl-ACP (n-C14:0ACP) → acyl carrier protein + 1,2-ditetradecanoyl-sn-glycerol 3-phosphate  (cytosol)
   Genes: g.208127.CDS.342 or g.208127.CDS.49 or g.208127.CDS.170

39. Phospholipase A1 (phosphatidate, n-C14:0), EC 3.1.1.32
   H2O + 1,2-ditetradecanoyl-sn-glycerol 3-phosphate → 2-tetradecanoyl-sn-glycerol 3-phosphate + tetradecanoate (n-C14:0)  (cytosol)
   Genes: g.208127.CDS.4322

40. Lysophospholipase L2 (2-acylglycerophosphotidate, n-C14:0), EC 3.1.1.5
   2-tetradecanoyl-sn-glycerol 3-phosphate + H2O → Glycerol 3-phosphate + 2 H+ + tetradecanoate (n-C14:0)  (cytosol)
   Genes: g.208127.CDS.138

41. glycerol-3-phosphate acyltransferase (C14:1), EC 2.3.1.15
   Glycerol 3-phosphate + cis-tetradec-7-enoyl-[acyl-carrier protein] (n-C14:1) → 1-tetradec-7-enoyl-sn-glycerol 3-phosphate + acyl carrier protein  (cytosol)
   Genes: g.208127.CDS.1067 and g.208127.CDS.2909

42. 1-tetradec-7-enoyl-sn-glycerol 3-phosphate O-acyltransferase (n-C14:1), EC 2.3.1.51
   1-tetradec-7-enoyl-sn-glycerol 3-phosphate + cis-tetradec-7-enoyl-[acyl-carrier protein] (n-C14:1) → acyl carrier protein + 1,2-ditetradec-7-enoyl-sn-glycerol 3-phosphate  (cytosol)
   Genes: g.208127.CDS.49 or g.208127.CDS.342 or g.208127.CDS.170

43. CDP-diacylglycerol synthetase (n-C14:1), EC 2.7.7.41
   CTP + H+ + 1,2-ditetradec-7-enoyl-sn-glycerol 3-phosphate → CDP-1,2-ditetradec-7-enoylglycerol + Diphosphate  (cytosol)
   Genes: g.208127.CDS.2403

44. Phosphatidylglycerol synthase (n-C14:1), EC 2.7.8.5
   CDP-1,2-ditetradec-7-enoylglycerol + Glycerol 3-phosphate → CMP + H+ + Phosphatidylglycerophosphate (ditetradec-7-enoyl, n-C14:1)  (cytosol)
   Genes: g.208127.CDS.4681

45. phosphatidylglycerol phosphate phosphatase (n-C14:1), EC 3.1.3.27
   H2O + Phosphatidylglycerophosphate (ditetradec-7-enoyl, n-C14:1) → Phosphatidylglycerol (ditetradec-7-enoyl, n-C14:1) + phosphate  (cytosol)
   Genes: g.208127.CDS.5632 or g.208127.CDS.1699

46. Phospholipase A1 (phosphatidylglycerol, n-C14:1), EC 3.1.1.32
   H2O + Phosphatidylglycerol (ditetradec-7-enoyl, n-C14:1) → 2-Acyl-sn-glycero-3-phosphoglycerol (n-C14:1) + H+ + tetradecenoate (n-C14:1)  (cytosol)
   Genes: g.208127.CDS.4322

47. Lysophospholipase L2 (2-acylglycerophosphoglycerol, n-C14:1), EC 3.1.1.5
   2-Acyl-sn-glycero-3-phosphoglycerol (n-C14:1) + H2O → Glycerophosphoglycerol + H+ + tetradecenoate (n-C14:1)  (cytosol)
   Genes: g.208127.CDS.138

48. Phospholipase A2 (phosphatidylglycerol, n-C14:1), EC 3.1.1.4
   H2O + Phosphatidylglycerol (ditetradec-7-enoyl, n-C14:1) → 1-Acyl-sn-glycero-3-phosphoglycerol (n-C14:1) + H+ + tetradecenoate (n-C14:1)  (cytosol)
   Genes: g.208127.CDS.4322

49. Lysophospholipase L1 (2-acylglycerophosphoglycerol, n-C14:1), EC 3.1.1.5
   1-Acyl-sn-glycero-3-phosphoglycerol (n-C14:1) + H2O → Glycerophosphoglycerol + H+ + tetradecenoate (n-C14:1)  (cytosol)
   Genes: g.208127.CDS.138

50. Phosphatidylserine syntase (n-C14:1), EC 2.7.8.8
   CDP-1,2-ditetradec-7-enoylglycerol + L-serine → CMP + H+ + phosphatidylserine (ditetradec-7-enoyl, n-C14:1)  (cytosol)
   Genes: g.208127.CDS.1202

51. Phosphatidylserine decarboxylase (n-C14:1), EC 4.1.1.65
   H+ + phosphatidylserine (ditetradec-7-enoyl, n-C14:1) → CO2 + phosphatidylethanolamine (ditetradec-7-enoyl, n-C14:1)  (cytosol)
   Genes: g.208127.CDS.2933

52. Phospholipase A1 (phosphatidylethanolamine, n-C14:1), EC 3.1.1.32
   H2O + phosphatidylethanolamine (ditetradec-7-enoyl, n-C14:1) → 2-Acyl-sn-glycero-3-phosphoethanolamine (n-C14:1) + H+ + tetradecenoate (n-C14:1)  (cytosol)
   Genes: g.208127.CDS.4322

53. Lysophospholipase L2 (2-acylglycerophosphoethanolamine, n-C14:1), EC 3.1.1.5
   2-Acyl-sn-glycero-3-phosphoethanolamine (n-C14:1) + H2O → sn-Glycero-3-phosphoethanolamine + H+ + tetradecenoate (n-C14:1)  (cytosol)
   Genes: g.208127.CDS.138

54. Glycerophosphodiester phosphodiesterase (Glycerophosphoethanolamine), EC 3.1.4.46
   sn-Glycero-3-phosphoethanolamine + H2O → Ethanolamine + Glycerol 3-phosphate + H+  (cytosol)
   Genes: g.208127.CDS.2526

55. glycerol-3-phosphate acyltransferase (C16:0), EC 2.3.1.15
   Glycerol 3-phosphate + Palmitoyl-ACP (n-C16:0ACP) → 1-hexadecanoyl-sn-glycerol 3-phosphate + acyl carrier protein  (cytosol)
   Genes: g.208127.CDS.1067 and g.208127.CDS.2909

56. palmitoyl-1-acylglycerol-3-phosphate O-acyltransferase, EC 2.3.1.51
   1-hexadecanoyl-sn-glycerol 3-phosphate + Palmitoyl-CoA (n-C16:0CoA) → CoA + 1,2-dihexadecanoyl-sn-glycerol 3-phosphate  (cytosol)
   Genes: g.208127.CDS.342 or g.208127.CDS.49 or g.208127.CDS.170

57. CDP-diacylglycerol synthetase (n-C16:0), EC 2.7.7.41
   CTP + H+ + 1,2-dihexadecanoyl-sn-glycerol 3-phosphate → CDP-1,2-dihexadecanoylglycerol + Diphosphate  (cytosol)
   Genes: g.208127.CDS.2403

58. Phosphatidylglycerol synthase (n-C16:0), EC 2.7.8.5
   CDP-1,2-dihexadecanoylglycerol + Glycerol 3-phosphate → CMP + H+ + Phosphatidylglycerophosphate (dihexadecanoyl, n-C16:0)  (cytosol)
   Genes: g.208127.CDS.4681

59. phosphatidylglycerol phosphate phosphatase (n-C16:0), EC 3.1.3.27
   H2O + Phosphatidylglycerophosphate (dihexadecanoyl, n-C16:0) → Phosphatidylglycerol (dihexadecanoyl, n-C16:0) + phosphate  (cytosol)
   Genes: g.208127.CDS.5632 or g.208127.CDS.1699

60. Phospholipase A1 (phosphatidylglycerol, n-C16:0), EC 3.1.1.32
   H2O + Phosphatidylglycerol (dihexadecanoyl, n-C16:0) → 2-Acyl-sn-glycero-3-phosphoglycerol (n-C16:0) + H+ + Hexadecanoate (n-C16:0)  (cytosol)
   Genes: g.208127.CDS.4322

61. Lysophospholipase L2 (2-acylglycerophosphoglycerol, n-C16:0), EC 3.1.1.5
   2-Acyl-sn-glycero-3-phosphoglycerol (n-C16:0) + H2O → Glycerophosphoglycerol + H+ + Hexadecanoate (n-C16:0)  (cytosol)
   Genes: g.208127.CDS.138

62. Phospholipase A2 (phosphatidylglycerol, n-C16:0), EC 3.1.1.4
   H2O + Phosphatidylglycerol (dihexadecanoyl, n-C16:0) → 1-Acyl-sn-glycero-3-phosphoglycerol (n-C16:0) + H+ + Hexadecanoate (n-C16:0)  (cytosol)
   Genes: g.208127.CDS.4322

63. Lysophospholipase L1 (2-acylglycerophosphoglycerol, n-C16:0), EC 3.1.1.5
   1-Acyl-sn-glycero-3-phosphoglycerol (n-C16:0) + H2O → Glycerophosphoglycerol + H+ + Hexadecanoate (n-C16:0)  (cytosol)
   Genes: g.208127.CDS.138

64. Phosphatidylserine syntase (n-C16:0), EC 2.7.8.8
   CDP-1,2-dihexadecanoylglycerol + L-serine → CMP + H+ + phosphatidylserine (dihexadecanoyl, n-C16:0)  (cytosol)
   Genes: g.208127.CDS.1202

65. Phosphatidylserine decarboxylase (n-C16:0), EC 4.1.1.65
   H+ + phosphatidylserine (dihexadecanoyl, n-C16:0) → CO2 + phosphatidylethanolamine (dihexadecanoyl, n-C16:0)  (cytosol)
   Genes: g.208127.CDS.2933

66. Phospholipase A1 (phosphatidylethanolamine, n-C16:0), EC 3.1.1.32
   H2O + phosphatidylethanolamine (dihexadecanoyl, n-C16:0) → 2-Acyl-sn-glycero-3-phosphoethanolamine (n-C16:0) + H+ + Hexadecanoate (n-C16:0)  (cytosol)
   Genes: g.208127.CDS.4322

67. Lysophospholipase L2 (2-acylglycerophosphoethanolamine, n-C16:0), EC 3.1.1.5
   2-Acyl-sn-glycero-3-phosphoethanolamine (n-C16:0) + H2O → sn-Glycero-3-phosphoethanolamine + H+ + Hexadecanoate (n-C16:0)  (cytosol)
   Genes: g.208127.CDS.138

68. Phospholipase A2 (phosphatidylethanolamine, n-C16:0), EC 3.1.1.4
   H2O + phosphatidylethanolamine (dihexadecanoyl, n-C16:0) → 1-Acyl-sn-glycero-3-phosphoethanolamine (n-C16:0) + H+ + Hexadecanoate (n-C16:0)  (cytosol)
   Genes: g.208127.CDS.4322

69. Lysophospholipase L1 (2-acylglycerophosphoethanolamine, n-C16:0), EC 3.1.1.5
   1-Acyl-sn-glycero-3-phosphoethanolamine (n-C16:0) + H2O → sn-Glycero-3-phosphoethanolamine + H+ + Hexadecanoate (n-C16:0)  (cytosol)
   Genes: g.208127.CDS.138

70. Phospholipase A1 (phosphatidate, n-C16:0), EC 3.1.1.32
   H2O + 1,2-dihexadecanoyl-sn-glycerol 3-phosphate → 2-hexadecanoyl-sn-glycerol 3-phosphate + Hexadecanoate (n-C16:0)  (cytosol)
   Genes: g.208127.CDS.4322

71. Lysophospholipase L2 (2-acylglycerophosphotidate, n-C16:0), EC 3.1.1.5
   2-hexadecanoyl-sn-glycerol 3-phosphate + H2O → Glycerol 3-phosphate + 2 H+ + Hexadecanoate (n-C16:0)  (cytosol)
   Genes: g.208127.CDS.138

72. glycerol-3-phosphate acyltransferase (C16:1), EC 2.3.1.15
   Glycerol 3-phosphate + cis-hexadec-9-enoyl-[acyl-carrier protein] (n-C16:1) → 1-hexadec-9-enoyl-sn-glycerol 3-phosphate + acyl carrier protein  (cytosol)
   Genes: g.208127.CDS.1067 and g.208127.CDS.2909

73. 1-hexadec-7-enoyl-sn-glycerol 3-phosphate O-acyltransferase (n-C16:1), EC 2.3.1.51
   1-hexadec-9-enoyl-sn-glycerol 3-phosphate + cis-hexadec-9-enoyl-[acyl-carrier protein] (n-C16:1) → acyl carrier protein + 1,2-dihexadec-9-enoyl-sn-glycerol 3-phosphate  (cytosol)
   Genes: g.208127.CDS.49 or g.208127.CDS.342 or g.208127.CDS.170

74. CDP-diacylglycerol synthetase (n-C16:1), EC 2.7.7.41
   CTP + H+ + 1,2-dihexadec-9-enoyl-sn-glycerol 3-phosphate → CDP-1,2-dihexadec-9-enoylglycerol + Diphosphate  (cytosol)
   Genes: g.208127.CDS.2403

75. Phosphatidylglycerol synthase (n-C16:1), EC 2.7.8.5
   CDP-1,2-dihexadec-9-enoylglycerol + Glycerol 3-phosphate → CMP + H+ + Phosphatidylglycerophosphate (dihexadec-9-enoyl, n-C16:1)  (cytosol)
   Genes: g.208127.CDS.4681

76. phosphatidylglycerol phosphate phosphatase (n-C16:1), EC 3.1.3.27
   H2O + Phosphatidylglycerophosphate (dihexadec-9-enoyl, n-C16:1) → Phosphatidylglycerol (dihexadec-9-enoyl, n-C16:1) + phosphate  (cytosol)
   Genes: g.208127.CDS.5632 or g.208127.CDS.1699

77. Phospholipase A1 (phosphatidylglycerol, n-C16:1), EC 3.1.1.32
   H2O + Phosphatidylglycerol (dihexadec-9-enoyl, n-C16:1) → 2-Acyl-sn-glycero-3-phosphoglycerol (n-C16:1) + H+ + Hexadecenoate (n-C16:1)  (cytosol)
   Genes: g.208127.CDS.4322

78. Lysophospholipase L2 (2-acylglycerophosphoglycerol, n-C16:1), EC 3.1.1.5
   2-Acyl-sn-glycero-3-phosphoglycerol (n-C16:1) + H2O → Glycerophosphoglycerol + H+ + Hexadecenoate (n-C16:1)  (cytosol)
   Genes: g.208127.CDS.138

79. Phospholipase A2 (phosphatidylglycerol, n-C16:1), EC 3.1.1.4
   H2O + Phosphatidylglycerol (dihexadec-9-enoyl, n-C16:1) → 1-Acyl-sn-glycero-3-phosphoglycerol (n-C16:1) + H+ + Hexadecenoate (n-C16:1)  (cytosol)
   Genes: g.208127.CDS.4322

80. Lysophospholipase L1 (2-acylglycerophosphoglycerol, n-C16:1), EC 3.1.1.5
   1-Acyl-sn-glycero-3-phosphoglycerol (n-C16:1) + H2O → Glycerophosphoglycerol + H+ + Hexadecenoate (n-C16:1)  (cytosol)
   Genes: g.208127.CDS.138

81. Phosphatidylserine syntase (n-C16:1), EC 2.7.8.8
   CDP-1,2-dihexadec-9-enoylglycerol + L-serine → CMP + H+ + phosphatidylserine (dihexadec-9-enoyl, n-C16:1)  (cytosol)
   Genes: g.208127.CDS.1202

82. Phosphatidylserine decarboxylase (n-C16:1), EC 4.1.1.65
   H+ + phosphatidylserine (dihexadec-9-enoyl, n-C16:1) → CO2 + phosphatidylethanolamine (dihexadec-9enoyl, n-C16:1)  (cytosol)
   Genes: g.208127.CDS.2933

83. Phospholipase A1 (phosphatidylethanolamine, n-C16:1), EC 3.1.1.32
   H2O + phosphatidylethanolamine (dihexadec-9enoyl, n-C16:1) → 2-Acyl-sn-glycero-3-phosphoethanolamine (n-C16:1) + H+ + Hexadecenoate (n-C16:1)  (cytosol)
   Genes: g.208127.CDS.4322

84. Lysophospholipase L2 (2-acylglycerophosphoethanolamine, n-C16:1), EC 3.1.1.5
   2-Acyl-sn-glycero-3-phosphoethanolamine (n-C16:1) + H2O → sn-Glycero-3-phosphoethanolamine + H+ + Hexadecenoate (n-C16:1)  (cytosol)
   Genes: g.208127.CDS.138

85. Phospholipase A2 (phosphatidylethanolamine, n-C16:1), EC 3.1.1.4
   H2O + phosphatidylethanolamine (dihexadec-9enoyl, n-C16:1) → 1-Acyl-sn-glycero-3-phosphoethanolamine (n-C16:1) + H+ + Hexadecenoate (n-C16:1)  (cytosol)
   Genes: g.208127.CDS.4322

86. Lysophospholipase L1 (2-acylglycerophosphoethanolamine, n-C16:1), EC 3.1.1.5
   1-Acyl-sn-glycero-3-phosphoethanolamine (n-C16:1) + H2O → sn-Glycero-3-phosphoethanolamine + H+ + Hexadecenoate (n-C16:1)  (cytosol)
   Genes: g.208127.CDS.138

87. Phospholipase A1 (phosphatidate, n-C16:1), EC 3.1.1.32
   H2O + 1,2-dihexadec-9-enoyl-sn-glycerol 3-phosphate → 2-hexadec-9-enoyl-sn-glycerol 3-phosphate + Hexadecenoate (n-C16:1)  (cytosol)
   Genes: g.208127.CDS.4322

88. Lysophospholipase L2 (2-acylglycerophosphotidate, n-C16:1), EC 3.1.1.5
   2-hexadec-9-enoyl-sn-glycerol 3-phosphate + H2O → Glycerol 3-phosphate + 2 H+ + Hexadecenoate (n-C16:1)  (cytosol)
   Genes: g.208127.CDS.138

89. glycerol-3-phosphate acyltransferase (C18:0), EC 2.3.1.15
   Glycerol 3-phosphate + Octadecanoyl-ACP (n-C18:0ACP) → 1-octadecanoyl-sn-glycerol 3-phosphate + acyl carrier protein  (cytosol)
   Genes: g.208127.CDS.1067 and g.208127.CDS.2909

90. stearoyl-1-acylglycerol-3-phosphate O-acyltransferase, EC 2.3.1.51
   1-octadecanoyl-sn-glycerol 3-phosphate + Stearoyl-CoA (n-C18:0CoA) → CoA + 1,2-dioctadecanoyl-sn-glycerol 3-phosphate  (cytosol)
   Genes: g.208127.CDS.342 or g.208127.CDS.49 or g.208127.CDS.170

91. CDP-diacylglycerol synthetase (n-C18:0), EC 2.7.7.41
   CTP + H+ + 1,2-dioctadecanoyl-sn-glycerol 3-phosphate → CDP-1,2-dioctadecanoylglycerol + Diphosphate  (cytosol)
   Genes: g.208127.CDS.2403

92. Phosphatidylglycerol synthase (n-C18:0), EC 2.7.8.5
   CDP-1,2-dioctadecanoylglycerol + Glycerol 3-phosphate → CMP + H+ + Phosphatidylglycerophosphate (dioctadecanoyl, n-C18:0)  (cytosol)
   Genes: g.208127.CDS.4681

93. phosphatidylglycerol phosphate phosphatase (n-C18:0), EC 3.1.3.27
   H2O + Phosphatidylglycerophosphate (dioctadecanoyl, n-C18:0) → Phosphatidylglycerol (dioctadecanoyl, n-C18:0) + phosphate  (cytosol)
   Genes: g.208127.CDS.5632 or g.208127.CDS.1699

94. Phospholipase A1 (phosphatidylglycerol, n-C18:0), EC 3.1.1.32
   H2O + Phosphatidylglycerol (dioctadecanoyl, n-C18:0) → 2-Acyl-sn-glycero-3-phosphoglycerol (n-C18:0) + H+ + octadecanoate (n-C18:0)  (cytosol)
   Genes: g.208127.CDS.4322

95. Lysophospholipase L2 (2-acylglycerophosphoglycerol, n-C18:0), EC 3.1.1.5
   2-Acyl-sn-glycero-3-phosphoglycerol (n-C18:0) + H2O → Glycerophosphoglycerol + H+ + octadecanoate (n-C18:0)  (cytosol)
   Genes: g.208127.CDS.138

96. Phospholipase A1 (phosphatidylethanolamine, n-C18:0), reversed, EC 3.1.1.32
   2-Acyl-sn-glycero-3-phosphoethanolamine (n-C18:0) + H+ + octadecanoate (n-C18:0) → H2O + phosphatidylethanolamine (dioctadecanoyl, n-C18:0)  (cytosol)
   Genes: g.208127.CDS.4322

97. Phospholipase A2 (phosphatidylethanolamine, n-C18:0), EC 3.1.1.4
   H2O + phosphatidylethanolamine (dioctadecanoyl, n-C18:0) → 1-Acyl-sn-glycero-3-phosphoethanolamine (n-C18:0) + H+ + octadecanoate (n-C18:0)  (cytosol)
   Genes: g.208127.CDS.4322

98. Lysophospholipase L1 (2-acylglycerophosphoethanolamine, n-C18:0), EC 3.1.1.5
   1-Acyl-sn-glycero-3-phosphoethanolamine (n-C18:0) + H2O → sn-Glycero-3-phosphoethanolamine + H+ + octadecanoate (n-C18:0)  (cytosol)
   Genes: g.208127.CDS.138

99. Phospholipase A2 (phosphatidylglycerol, n-C18:0), EC 3.1.1.4
   H2O + Phosphatidylglycerol (dioctadecanoyl, n-C18:0) → 1-Acyl-sn-glycero-3-phosphoglycerol (n-C18:0) + H+ + octadecanoate (n-C18:0)  (cytosol)
   Genes: g.208127.CDS.4322

100. Lysophospholipase L1 (2-acylglycerophosphoglycerol, n-C18:0), EC 3.1.1.5
   1-Acyl-sn-glycero-3-phosphoglycerol (n-C18:0) + H2O → Glycerophosphoglycerol + H+ + octadecanoate (n-C18:0)  (cytosol)
   Genes: g.208127.CDS.138

101. Phosphatidylserine syntase (n-C18:0), EC 2.7.8.8
   CDP-1,2-dioctadecanoylglycerol + L-serine → CMP + H+ + phosphatidylserine (dioctadecanoyl, n-C18:0)  (cytosol)
   Genes: g.208127.CDS.1202

102. Phosphatidylserine decarboxylase (n-C18:0), EC 4.1.1.65
   H+ + phosphatidylserine (dioctadecanoyl, n-C18:0) → CO2 + phosphatidylethanolamine (dioctadecanoyl, n-C18:0)  (cytosol)
   Genes: g.208127.CDS.2933

103. Phospholipase A1 (phosphatidate, n-C18:0), EC 3.1.1.32
   H2O + 1,2-dioctadecanoyl-sn-glycerol 3-phosphate → 2-octadecanoyl-sn-glycerol 3-phosphate + octadecanoate (n-C18:0)  (cytosol)
   Genes: g.208127.CDS.4322

104. Lysophospholipase L2 (2-acylglycerophosphotidate, n-C18:0), EC 3.1.1.5
   2-octadecanoyl-sn-glycerol 3-phosphate + H2O → Glycerol 3-phosphate + 2 H+ + octadecanoate (n-C18:0)  (cytosol)
   Genes: g.208127.CDS.138

105. glycerol-3-phosphate acyltransferase (C18:1), EC 2.3.1.15
   Glycerol 3-phosphate + cis-octadec-11-enoyl-[acyl-carrier protein] (n-C18:1) → 1-octadec-11-enoyl-sn-glycerol 3-phosphate + acyl carrier protein  (cytosol)
   Genes: g.208127.CDS.1067 and g.208127.CDS.2909

106. 1-octadec-7-enoyl-sn-glycerol 3-phosphate O-acyltransferase (n-C18:1), EC 2.3.1.51
   1-octadec-11-enoyl-sn-glycerol 3-phosphate + cis-octadec-11-enoyl-[acyl-carrier protein] (n-C18:1) → acyl carrier protein + 1,2-dioctadec-11-enoyl-sn-glycerol 3-phosphate  (cytosol)
   Genes: g.208127.CDS.342 or g.208127.CDS.49 or g.208127.CDS.170

107. CDP-diacylglycerol synthetase (n-C18:1), EC 2.7.7.41
   CTP + H+ + 1,2-dioctadec-11-enoyl-sn-glycerol 3-phosphate → CDP-1,2-dioctadec-11-enoylglycerol + Diphosphate  (cytosol)
   Genes: g.208127.CDS.2403

108. Phosphatidylglycerol synthase (n-C18:1), EC 2.7.8.5
   CDP-1,2-dioctadec-11-enoylglycerol + Glycerol 3-phosphate → CMP + H+ + Phosphatidylglycerophosphate (dioctadec-11-enoyl, n-C18:1)  (cytosol)
   Genes: g.208127.CDS.4681

109. phosphatidylglycerol phosphate phosphatase (n-C18:1), EC 3.1.3.27
   H2O + Phosphatidylglycerophosphate (dioctadec-11-enoyl, n-C18:1) → Phosphatidylglycerol (dioctadec-11-enoyl, n-C18:1) + phosphate  (cytosol)
   Genes: g.208127.CDS.5632 or g.208127.CDS.1699

110. Phospholipase A1 (phosphatidylglycerol, n-C18:1), EC 3.1.1.32
   H2O + Phosphatidylglycerol (dioctadec-11-enoyl, n-C18:1) → 2-Acyl-sn-glycero-3-phosphoglycerol (n-C18:1) + H+ + octadecenoate (n-C18:1)  (cytosol)
   Genes: g.208127.CDS.4322

111. Lysophospholipase L2 (2-acylglycerophosphoglycerol, n-C18:1), EC 3.1.1.5
   2-Acyl-sn-glycero-3-phosphoglycerol (n-C18:1) + H2O → Glycerophosphoglycerol + H+ + octadecenoate (n-C18:1)  (cytosol)
   Genes: g.208127.CDS.138

112. Phospholipase A2 (phosphatidylglycerol, n-C18:1), EC 3.1.1.4
   H2O + Phosphatidylglycerol (dioctadec-11-enoyl, n-C18:1) → 1-Acyl-sn-glycero-3-phosphoglycerol (n-C18:1) + H+ + octadecenoate (n-C18:1)  (cytosol)
   Genes: g.208127.CDS.4322

113. Lysophospholipase L1 (2-acylglycerophosphoglycerol, n-C18:1), EC 3.1.1.5
   1-Acyl-sn-glycero-3-phosphoglycerol (n-C18:1) + H2O → Glycerophosphoglycerol + H+ + octadecenoate (n-C18:1)  (cytosol)
   Genes: g.208127.CDS.138

114. Phosphatidylserine syntase (n-C18:1), EC 2.7.8.8
   CDP-1,2-dioctadec-11-enoylglycerol + L-serine → CMP + H+ + phosphatidylserine (dioctadec-11-enoyl, n-C18:1)  (cytosol)
   Genes: g.208127.CDS.1202

115. Phosphatidylserine decarboxylase (n-C18:1), EC 4.1.1.65
   H+ + phosphatidylserine (dioctadec-11-enoyl, n-C18:1) → CO2 + phosphatidylethanolamine (dioctadec-11-enoyl, n-C18:1)  (cytosol)
   Genes: g.208127.CDS.2933

116. Phospholipase A1 (phosphatidylethanolamine, n-C18:1), EC 3.1.1.32
   H2O + phosphatidylethanolamine (dioctadec-11-enoyl, n-C18:1) → 2-Acyl-sn-glycero-3-phosphoethanolamine (n-C18:1) + H+ + octadecenoate (n-C18:1)  (cytosol)
   Genes: g.208127.CDS.4322

Subsystem: Glycerophospholipid metabolism